One subsystem of KBase model GCF_000016405.1, a genome-scale metabolic model of Cereibacter sphaeroides ATCC 17025: 7 reactions and 13 genes.
The model file names no subsystems; reactions are grouped by the subsystem or pathway that their identifiers have in BiGG, VMH, KEGG or MetaCyc, so a group may be only a fragment of its pathway.

1. (S)-3-Hydroxybutanoyl-CoA:NAD+ oxidoreductase, EC 1.1.1.211, 1.1.1.35
   NAD + (S)-3-Hydroxybutyryl-CoA <=> NADH + H+ + Acetoacetyl-CoA  (cytosol)
   Genes: RSPH17025_RS11705 and RSPH17025_RS14480 and RSPH17025_RS19915
   KEGG R01975

2. Acetyl-CoA:acetyl-CoA C-acetyltransferase, EC 2.3.1.9
   2 Acetyl-CoA <=> CoA + Acetoacetyl-CoA  (cytosol)
   Genes: (RSPH17025_RS20095 and RSPH17025_RS00060 and RSPH17025_RS11700) or (RSPH17025_RS20095 and RSPH17025_RS14475 and RSPH17025_RS00060 and RSPH17025_RS11700)
   KEGG R00238

3. acyl-CoA dehydrogenase (octanoyl-CoA)
   NADH + H+ + (2E)-Octenoyl-CoA => NAD + Octanoyl-CoA  (cytosol)
   Genes: RSPH17025_RS07895

4. acyl-CoA dehydrogenase (tetradecanoyl-CoA)
   NADH + H+ + (2E)-Tetradecenoyl-CoA => NAD + Myristoyl-CoA  (cytosol)
   Genes: RSPH17025_RS07895

5. (S)-3-Hydroxybutanoyl-CoA 3-epimerase, EC 5.1.2.3
   (S)-3-Hydroxybutyryl-CoA <=> (R)-3-Hydroxybutanoyl-CoA  (cytosol)
   Genes: RSPH17025_RS11705 and RSPH17025_RS14480
   KEGG R03276

6. (S)-3-Hydroxybutanoyl-CoA hydro-lyase, EC 4.2.1.-, 4.2.1.17, 4.2.1.55
   (S)-3-Hydroxybutyryl-CoA <=> H2O + Crotonyl-CoA  (cytosol)
   Genes: RSPH17025_RS13205 and RSPH17025_RS14480 and RSPH17025_RS05930 and RSPH17025_RS19425 and RSPH17025_RS07885
   KEGG R03026

7. Butanoyl-CoA:oxygen 2-oxidoreductase, EC 1.3.3.6, 1.3.8.1, 1.3.99.-
   Crotonyl-CoA + FADH2 => FAD + H+ + Butyryl-CoA  (cytosol)
   Genes: RSPH17025_RS10280
   KEGG R01175

Subsystem: Fatty Acid Degradation